# Glyoxylate and dicarboxylate metabolism - Burkholderia sp. MS455
KEGG pathway buv00630
Organism: Burkholderia sp. MS455 (Prokaryotes > Bacteria > Betaproteobacteria > Burkholderia)
Genes are placed on KEGG's reference pathway by orthology. The organism may not use every step.
Only part of this genome's gene assignments is listed here.
Class: Metabolism > Carbohydrate metabolism

[Glyoxylate cycle (module M00012, complete in this genome)]
(1) Acetyl-CoA + Oxaloacetate <=> Citrate. Citrate + CoA <=> Acetyl-CoA + H2O + Oxaloacetate (R00351, EC 2.3.3.5). Catalysed by 2-methylcitrate synthase: prpC (FPJ27_19055).
(2) Citrate <=> cis-Aconitate. Citrate <=> cis-Aconitate + H2O (R01325, EC 4.2.1.3). Catalysed by aconitate hydratase 2 / 2-methylisocitrate dehydratase: acnB (FPJ27_13445).
(3) cis-Aconitate <=> Isocitrate. Isocitrate <=> cis-Aconitate + H2O (R01900, EC 4.2.1.3). Catalysed by aconitate hydratase 2 / 2-methylisocitrate dehydratase: acnB.
(4) Isocitrate => Glyoxylate. Reaction R00479.
(5) Acetyl-CoA + Glyoxylate => (S)-Malate. Reaction R00472 or R00473 then R10612.
(6) (S)-Malate <=> Oxaloacetate. Reaction R00342.

[Further reactions]
* Acetyl-CoA => Acetoacetyl-CoA. 2 Acetyl-CoA <=> CoA + Acetoacetyl-CoA (R00238, EC 2.3.1.9). Catalysed by acetyl-CoA C-acetyltransferase: FPJ27_29115.
* 2-Phosphoglycolate => Glycolate. 2-Phosphoglycolate + H2O <=> Glycolate + Orthophosphate (R01334, EC 3.1.3.18). Catalysed by phosphoglycolate phosphatase: FPJ27_25100.
* Glycolate + Oxygen <=> Glyoxylate + Hydrogen peroxide (R00475, EC 1.1.3.15). Catalysed by glycolate dehydrogenase FAD-binding subunit: glcE (FPJ27_04500), glcE (FPJ27_23200); glycolate dehydrogenase iron-sulfur subunit: glcF (FPJ27_23195).
* Glycine => L-Serine. 5,10-Methylenetetrahydrofolate + Glycine + H2O <=> Tetrahydrofolate + L-Serine (R00945, EC 2.1.2.1). Catalysed by glycine hydroxymethyltransferase: FPJ27_23485.
* Glycine => Ammonia. Glycine + Tetrahydrofolate + NAD+ <=> 5,10-Methylenetetrahydrofolate + Ammonia + CO2 + NADH + H+ (R01221, EC 1.4.1.27). Catalysed by dihydrolipoyl dehydrogenase: lpdA (FPJ27_25770), lpdA (FPJ27_27415), lpdA (FPJ27_30955); glycine cleavage system T protein (aminomethyltransferase): gcvT (FPJ27_20505); glycine cleavage system H protein: gcvH (FPJ27_20500).
* Glyoxylate => 2-Hydroxy-3-oxopropanoate. 2 Glyoxylate <=> 2-Hydroxy-3-oxopropanoate + CO2 (R00013, EC 4.1.1.47). Catalysed by tartronate-semialdehyde synthase: gcl (FPJ27_29605).
* Glycolate => Glyoxylate. Glycolate + Acceptor <=> Glyoxylate + Reduced acceptor (R00476, EC 1.1.99.14). Catalysed by glycolate dehydrogenase FAD-binding subunit: glcE; glycolate dehydrogenase iron-sulfur subunit: glcF.
* Hydroxypyruvate <=> 2-Hydroxy-3-oxopropanoate (R01394, EC 5.3.1.22). Catalysed by hydroxypyruvate isomerase: hyi (FPJ27_29610).
* Acetate => Acetyl-CoA. ATP + Acetate + CoA <=> AMP + Diphosphate + Acetyl-CoA (R00235, EC 6.2.1.1). Catalysed by acetyl-CoA synthetase: FPJ27_16165.
* 4-Hydroxy-2-oxoglutarate <=> Pyruvate + Glyoxylate (R00470, EC 4.1.3.42). Catalysed by 2-dehydro-3-deoxyphosphogluconate aldolase / (4S)-4-hydroxy-2-oxoglutarate aldolase: eda (FPJ27_22825).
* N-Formylderivatives => Formate. N-Formyl-L-glutamate + H2O <=> Formate + L-Glutamate (R00525, EC 3.5.1.68). Catalysed by N-formylglutamate deformylase: hutG (FPJ27_31150).
* N-Formylderivatives => Formate. 10-Formyltetrahydrofolate + H2O <=> Formate + Tetrahydrofolate (R00944, EC 3.5.1.10). Catalysed by formyltetrahydrofolate deformylase: purU (FPJ27_16650), purU (FPJ27_34465).

[Modules complete in this genome]
* Glyoxylate cycle (M00012)
